A KEGG organism pathway
Organism: Brucella suis bv. 2 Bs143CITA (Prokaryotes > Bacteria > Alphaproteobacteria > Brucella)
Projected from a reference pathway through KEGG orthologs, so not all of it need apply to this organism.

Reactions
  L-Selenocysteine => L-Alanine + Hydrogen selenide. L-Selenocysteine + Reduced acceptor <=> Hydrogen selenide + L-Alanine + Acceptor (R03599, EC 4.4.1.16). Catalysed by cysteine desulfurase / selenocysteine lyase: BSSP1_I0769.
  Selenate => Adenylyl selenate. ATP + Selenate <=> Diphosphate + Adenylyl selenate (R04929, EC 2.7.7.4). Catalysed by bifunctional enzyme CysN/CysC: cysN (BSSP1_I0191); sulfate adenylyltransferase subunit 2: cysD (BSSP1_I0190).
  L-Selenocystathionine => Selenohomocysteine. L-Selenocystathionine + H2O <=> Selenohomocysteine + Ammonia + Pyruvate (R04941, EC 4.4.1.13). Catalysed by cysteine-S-conjugate beta-lyase: metC (BSSP1_I0964).
  Selenohomocysteine => L-Selenomethionine. Selenohomocysteine + 5-Methyltetrahydropteroyltri-L-glutamate <=> L-Selenomethionine + Tetrahydropteroyltri-L-glutamate (R09365, EC 2.1.1.13). Catalysed by 5-methyltetrahydrofolate--homocysteine methyltransferase: metH (BSSP1_I0187).
  L-Selenomethionine => Methaneselenol. L-Selenomethionine + H2O <=> Methaneselenol + Ammonia + 2-Oxobutanoate (R04770, EC 4.4.1.11). Catalysed by methionine-gamma-lyase: BSSP1_I1766.
  L-Selenomethionine => Selenomethionyl-tRNA(Met). ATP + L-Selenomethionine + tRNA(Met) <=> AMP + Diphosphate + Selenomethionyl-tRNA(Met) (R04773, EC 6.1.1.10). Catalysed by methionyl-tRNA synthetase: metG (BSSP1_I0707).
  Selenite => Hydrogen selenide. Hydrogen selenide + 3 NADP+ + 3 H2O <=> Selenite + 3 NADPH + 5 H+ (R03596, EC 1.8.1.9). Catalysed by thioredoxin reductase (NADPH): BSSP1_I1517.
  Methylselenic acid => Methaneselenol. 2 NADPH + 2 H+ + Methylselenic acid <=> 2 NADP+ + 2 H2O + Methaneselenol (R09372, EC 1.8.1.9). Catalysed by thioredoxin reductase (NADPH): BSSP1_I1517.

Name of this pathway: Selenocompound metabolism - Brucella suis bv. 2 Bs143CITA
KEGG pathway bsui00450
Class: Metabolism > Metabolism of other amino acids
